Propanoate metabolism in Escherichia coli O7:K1 (strain IAI39 / ExPEC)
Subsystem of Path2Models BMID000000140412, a genome-scale metabolic model of Escherichia coli O7:K1 (strain IAI39 / ExPEC). It holds 22 reactions and 36 genes.
The model assigns no subsystems; reactions are grouped by the KEGG pathway of their KEGG reaction, so a group may be only a fragment of its pathway. Arrows are two-way because the pipeline did not curate directions.

1. 3-Hydroxypropionyl-CoA hydro-lyase, EC 4.2.1.116, 4.2.1.17
   H2O + acryloyl-CoA(4-) <=> 3-hydroxypropanoyl-CoA(4-)  (intracellular)
   Genes: ECIAI39_2493 or ECIAI39_3149

2. beta-alanine:2-oxoglutarate aminotransferase, EC 2.6.1.19, 2.6.1.55
   3-oxopropanoate + L-glutamate <=> beta-alanine zwitterion + 2-oxoglutarate  (intracellular)
   Genes: ECIAI39_1653 or ECIAI39_2848 or MetaCyc_GJ8I_1720_MONOMER or MetaCyc_GJ8I_2946_MONOMER

3. L-Alanine:3-oxopropanoate aminotransferase, EC 2.6.1.18
   3-oxopropanoate + L-alanine zwitterion <=> beta-alanine zwitterion + pyruvate  (intracellular)
   Genes: ECIAI39_1653 or ECIAI39_2848

4. (2S,3R)-3-hydroxybutane-1,2,3-tricarboxylate pyruvate-lyase (succinate-forming), EC 4.1.3.30
   pyruvate + succinate(2-) <=> (2S,3R)-3-hydroxybutane-1,2,3-tricarboxylate  (intracellular)
   Genes: ECIAI39_0348 or MetaCyc_GJ8I_358_MONOMER

5. (2S,3R)-3-Hydroxybutane-1,2,3-tricarboxylate hydro-lyase, EC 4.2.1.99
   (2S,3R)-3-hydroxybutane-1,2,3-tricarboxylate <=> (Z)-but-2-ene-1,2,3-tricarboxylate + H2O  (intracellular)
   Genes: ECIAI39_0118

6. 2-Hydroxybutane-1,2,3-tricarboxylate hydro-lyase, EC 4.2.1.79
   (2R,3S)-2-methylcitrate <=> (Z)-but-2-ene-1,2,3-tricarboxylate + H2O  (intracellular)
   Genes: ECIAI39_0346

7. glycerone-phosphate phosphate-lyase (methylglyoxal-forming), EC 4.2.3.3
   methylglyoxal + phosphate <=> glycerone phosphate  (intracellular)
   Genes: ECIAI39_2183 or MetaCyc_GJ8I_2255_MONOMER

8. Propane-1,2-diol:NAD+ oxidoreductase, EC 1.1.1.77
   H(+) + NADH(2-) + (S)-lactaldehyde <=> propane-1,2-diol + NAD(+)  (intracellular)
   Genes: ECIAI39_3221

9. Propane-1,3-diol:NAD+ 1-oxidoreductase, EC 1.1.1.1, 1.1.1.202
   H(+) + NADH(2-) + propanal <=> propan-1-ol + NAD(+)  (intracellular)

10. Acetyl-CoA:carbon-dioxide ligase (ADP-forming), EC 6.4.1.2
   H(+) + malonyl-CoA(5-) + ADP + phosphate <=> acetyl-CoA(4-) + ATP + bicarbonate  (intracellular)
   Genes: ECIAI39_0188 or ECIAI39_2465 or ECIAI39_3747 or ECIAI39_3748

11. Acetyl-CoA:acetyl-CoA C-acetyltransferase, EC 2.3.1.16, 2.3.1.9
   CoA + acetoacetyl-CoA(4-) <=> 2 acetyl-CoA(4-)  (intracellular)
   Genes: ECIAI39_2362 or ECIAI39_3264

12. Acetoacetyl-CoA:acetate CoA-transferase, EC 2.8.3.8
   acetoacetate + acetyl-CoA(4-) <=> acetoacetyl-CoA(4-) + acetate  (intracellular)
   Genes: ECIAI39_2359 or ECIAI39_2360

13. ATP:propanoate phosphotransferase, EC 2.7.2.1, 2.7.2.15
   ATP + propionate <=> propanoyl phosphate + ADP  (intracellular)
   Genes: ECIAI39_3616 or ECIAI39_2443

14. propanoyl-CoA:phosphate propanoyltransferase, EC 2.3.1.8, 2.3.1.n10
   CoA + propanoyl phosphate <=> propionyl-CoA(4-) + phosphate  (intracellular)
   Genes: ECIAI39_2444

15. propanoyl-CoA:formate C-propanoyltransferase, EC 2.3.1.54
   formate + propionyl-CoA(4-) <=> CoA + 2-oxobutanoate  (intracellular)
   Genes: ECIAI39_0800 or ECIAI39_2245 or ECIAI39_3038 or ECIAI39_3615 or ECIAI39_4211

16. (S)-methylmalonyl-CoA carboxy-lyase (propanoyl-CoA-forming), EC 4.1.1.41
   H(+) + (S)-methylmalonyl-CoA(5-) <=> CO(2) + propionyl-CoA(4-)  (intracellular)
   Genes: ECIAI39_3333

17. Propionyladenylate:CoA propionyltransferase, EC 6.2.1.1, 6.2.1.17
   H(+) + AMP + propionyl-CoA(4-) <=> CoA + propanoyl-AMP(1-)  (intracellular)
   Genes: ECIAI39_0345 or ECIAI39_4491

18. ATP:propanoate adenylyltransferase, EC 2.8.3.1, 6.2.1.1, 6.2.1.17
   H(+) + ATP + propionate <=> diphosphate(3-) + propanoyl-AMP(1-)  (intracellular)
   Genes: ECIAI39_0345 or ECIAI39_4491

19. propanoyl-CoA:oxaloacetate C-propanoyltransferase (thioester-hydrolysing, 1-carboxyethyl-forming), EC 2.3.3.5, 4.1.3.31
   H2O + oxaloacetate + propionyl-CoA(4-) <=> H(+) + (2R,3S)-2-methylcitrate + CoA  (intracellular)
   Genes: ECIAI39_0347

20. Succinate:CoA ligase (ADP-forming), EC 6.2.1.4, 6.2.1.5
   ADP + phosphate + succinyl-CoA(5-) <=> CoA + succinate(2-) + ATP  (intracellular)
   Genes: ECIAI39_0685 or ECIAI39_0686

21. Succinate:CoA ligase (GDP-forming), EC 6.2.1.4
   H(+) + CoA + succinate(2-) + GTP <=> GDP(2-) + phosphate + succinyl-CoA(5-)  (intracellular)
   Genes: ECIAI39_0685 or ECIAI39_0686

22. (R)-Methylmalonyl-CoA CoA-carbonylmutase, EC 5.4.99.2
   succinyl-CoA(5-) <=> (R)-methylmalonyl-CoA(5-)  (intracellular)
   Genes: ECIAI39_3331